AGORA2 Staphylococcus aureus subsp aureus 21193: Aminosugar metabolism
Organism: Staphylococcus aureus subsp aureus 21193
13 reactions and 16 genes.

1. N-Acetylneuraminate lyase (ACNML), EC 4.1.3.3
   N-acetylneuraminate -> N-acetyl-D-mannosamine + Pyruvate  (cytosol)
   Genes: SA21193_RS07370

2. N-Acetyl-D-Mannosamine Kinase (AMANK), EC 2.7.1.60
   N-acetyl-D-mannosamine + ATP -> N-acetyl-D-mannosamine 6-phosphate(2-) + ADP + H+  (cytosol)
   Genes: SA21193_RS07365

3. N-acetylmannosamine 6-phosphate epimerase (AMANAPEr), EC 5.1.3.9
   N-acetyl-D-mannosamine 6-phosphate(2-) <-> N-acetyl-D-glucosamine 6-phosphate(2-)  (cytosol)
   Genes: SA21193_RS07355

4. N-Acetylglucosamine-6-Phosphate Deacetylase (AGDC), EC 3.5.1.25
   N-acetyl-D-glucosamine 6-phosphate(2-) + H2O -> Acetate + D-Glucosamine 6-phosphate  (cytosol)
   Genes: SA21193_RS14490

5. Glucosamine-6-Phosphate Deaminase (G6PDA), EC 3.5.99.6
   D-Glucosamine 6-phosphate + H2O -> D-Fructose 6-phosphate + Ammonium  (cytosol)
   Genes: SA21193_RS15235

6. Glutamine-Fructose-6-Phosphate Transaminase (GF6PTA), EC 2.6.1.16
   D-Fructose 6-phosphate + L-glutamine -> D-Glucosamine 6-phosphate + L-glutamate  (cytosol)
   Genes: 904726.3.2311.peg

7. UDP-N-acetyl-D-glucosamine 2-epimerase (Hydrolysis) (UAG2EMA), EC 3.2.1.183, 5.1.3.14, 5.1.3.7
   H2O + UDP-N-acetyl-alpha-D-glucosamine(2-) <-> N-acetyl-D-mannosamine + H+ + UDP  (cytosol)
   Genes: SA21193_RS08190 or SA21193_RS08145 or SA21193_RS15530

8. UDP-N-Acetylglucosamine Diphosphorylase (UAGDP), EC 2.7.7.23
   N-Acetyl-D-glucosamine 1-phosphate + H+ + UTP -> Diphosphate + UDP-N-acetyl-alpha-D-glucosamine(2-)  (cytosol)
   Genes: 904726.3.1325_5_4.peg

9. UDP-N-acetylglucosamine 2-epimerase (UAG2E), EC 5.1.3.14
   UDP-N-acetyl-alpha-D-glucosamine(2-) <-> UDP-N-acetyl-D-mannosamine  (cytosol)
   Genes: SA21193_RS15530 or SA21193_RS08145 or SA21193_RS08190

10. beta-1,4-N-acetylmannosaminyltransferase (UACMAMAT), EC 2.4.1.187
   UDP-N-acetyl-D-mannosamine + Undecaprenyl diphospho N-acetyl-glucosamine <-> N-Acetyl-beta-D-mannosaminyl-1,4-N-acetyl-D- glucosaminyldiphosphoundecaprenol + H+ + UDP  (cytosol)
   Genes: SA21193_RS14825

11. UDP-N-acetyl-D-mannosamine oxidoreductase (UACMAMO), EC 1.1.1.336
   H2O + 2 NAD+ + UDP-N-acetyl-D-mannosamine -> 3 H+ + 2 NADH + UDP-N-acetyl-D-mannosaminouronate  (cytosol)
   Genes: SA21193_RS08150

12. UDP-N-Acetylglucosamine 4-Epimerase (UAG4E), EC 5.1.3.7
   UDP-N-acetyl-alpha-D-glucosamine(2-) <-> UDP-N-acetyl-D-galactosamine(2-)  (cytosol)
   Genes: SA21193_RS08340 or SA21193_RS08155

13. UDP-N-acetylglucosamine 1-carboxyvinyltransferase (EC 2.5.1.7) (UAGCVT_r)
   Phosphoenolpyruvate + UDP-N-acetyl-alpha-D-glucosamine(2-) <-> phosphate + UDP-N-acetyl-3-O-(1-carboxyvinyl)-D-glucosamine  (cytosol)
   Genes: SA21193_RS15470 or SA21193_RS15595

Genes: SA21193_RS07370, SA21193_RS14490, SA21193_RS07355, SA21193_RS07365, SA21193_RS15235, 904726.3.2311.peg, SA21193_RS14825, SA21193_RS08150, SA21193_RS15530, SA21193_RS08145, SA21193_RS08190, SA21193_RS08340, SA21193_RS08155, SA21193_RS15470, SA21193_RS15595, 904726.3.1325_5_4.peg